One subsystem of AGORA 1.03 Klebsiella pneumoniae pneumoniae MGH78578, a genome-scale metabolic model of Klebsiella pneumoniae pneumoniae MGH78578: 35 reactions and 26 genes.

1. Ethanolamine ammonia-lyase, EC 4.3.1.7
   Ethanolamine => acetaldehyde + Ammonium  (cytosol)
   Genes: (272620.3.peg.2789 and 272620.3.peg.2790) or (272620.3.peg.307 and 272620.3.peg.308)

2. glucosamine-1-phosphate N-acetyltransferase, EC 2.3.1.157, 2.3.1.4
   Acetyl-CoA + D-Glucosamine 1-phosphate => N-Acetyl-D-glucosamine 1-phosphate + Coenzyme A + proton  (cytosol)
   Genes: 272620.9.peg.4203

3. glutamine synthetase (uaaAgld), EC 6.3.1.2
   ATP + Ammonium + Undecaprenyl-diphospho-N-acetylmuramoyl-(N-acetylglucosamine)-L-alanyl-D-glutamyl-L-lysyl-D-alanyl-D-alanine => ADP + proton + hydrogenphosphate + Undecaprenyl-diphospho-N-acetylmuramoyl-(N-acetylglucosamine)-L-alanyl-D-glutaminyl-L-lysyl-D-alanyl-D-alanine  (cytosol)
   Genes: 272620.3.peg.4217

4. Hexadecanoyl(palmitoyl)-glycerol-3-phosphate O-acyltransferase
   Glycerol 3-phosphate + fa6coa,Iso-C16:0 CoA Isohexadecanoyl-CoA <=> 1-hexadecanoyl-sn-glycerol 3-phosphate + Coenzyme A  (cytosol)
   Genes: (272620.3.peg.1105 and 272620.3.peg.3469) or 272620.3.peg.4447

5. phosphoglucosamine mutase, EC 5.4.2.10
   D-Glucosamine 1-phosphate <=> D-Glucosamine 6-phosphate  (cytosol)
   Genes: 272620.3.peg.3629

6. Stearoyl-glycerol-3-phosphate O-acyltransferase
   Glycerol 3-phosphate + Stearoyl-CoA (n-C18:0CoA) => 1-octadecanoyl-sn-glycerol 3-phosphate + Coenzyme A  (cytosol)
   Genes: (272620.3.peg.1105 and 272620.3.peg.3469) or 272620.3.peg.4447

7. Tetradecanoyl-CoA(myristoyl)-glycerol-3-phosphate O-acyltransferase
   Glycerol 3-phosphate + Tetradecanoyl-CoA (n-C14:0CoA) <=> 1-tetradecanoyl-sn-glycerol 3-phosphate + Coenzyme A  (cytosol)
   Genes: (272620.3.peg.1105 and 272620.3.peg.3469) or 272620.3.peg.4447

8. dTDP-4-amino-4,6-dideoxy-D-glucose transaminase, EC 2.6.1.59
   dTDP-4-dehydro-6-deoxy-alpha-D-glucose(2-) + L-glutamate(1-) => 2-Oxoglutarate + dTDP-4-amino-4,6-dideoxy-D-galactose  (cytosol)
   Genes: 272620.3.peg.4328

9. dTDP-4-amino-4,6-dideoxy-D-glucose acetyltransferase, EC 2.3.1.210
   Acetyl-CoA + dTDP-4-amino-4,6-dideoxy-D-galactose => Coenzyme A + dTDP-4-acetamido-4,6-dideoxy-D-galactose + proton  (cytosol)
   Genes: 272620.3.peg.4327

10. DTDP-4-Dehydrorhamnose 3, 5-Epimerase, EC 5.1.3.13
   dTDP-4-dehydro-6-deoxy-alpha-D-glucose(2-) => dTDP-4-dehydro-6-deoxy-L-mannose(2-)  (cytosol)
   Genes: 272620.3.peg.2494 or 272620.3.peg.2500

11. myristoyl-lipoteichoic acid synthesis (n=24), linked, N-acetylglucosamine substituted
   Myristoyllipoteichoic acid (n=24), linked, unsubstituted + 24 UDP-N-acetyl-alpha-D-glucosamine(2-) <=> 24 proton + Myristoyllipoteichoic acid (n=24), linked, N-acetyl-D-glucosamine + 24 UDP  (cytosol)
   Genes: 272620.3.peg.4321

12. palmitoyl-lipoteichoic acid synthesis (n=24), linked, N-acetylglucosamine substituted
   Palmitoyllipoteichoic acid (n=24), linked, unsubstituted + 24 UDP-N-acetyl-alpha-D-glucosamine(2-) <=> 24 proton + Palmitoyllipoteichoic acid (n=24), linked, N-acetyl-D-glucosamine + 24 UDP  (cytosol)
   Genes: 272620.3.peg.4321

13. stearoyl-lipoteichoic acid synthesis (n=24), linked, N-acetylglucosamine substituted
   Stearoyllipoteichoic acid (n=24), linked, unsubstituted + 24 UDP-N-acetyl-alpha-D-glucosamine(2-) <=> 24 proton + Stearoyllipoteichoic acid (n=24), linked, N-acetyl-D-glucosamine + 24 UDP  (cytosol)
   Genes: 272620.3.peg.4321

14. anteisopentadecanoyl-lipoteichoic acid synthesis (n=24), linked, N-acetylglucosamine substituted
   Anteisopentadecanoyllipoteichoic acid (n=24), linked, unsubstituted + 24 UDP-N-acetyl-alpha-D-glucosamine(2-) <=> Anteisopentadecanoyllipoteichoic acid (n=24), linked, N-acetyl-D-glucosamine + 24 proton + 24 UDP  (cytosol)
   Genes: 272620.3.peg.4321

15. anteisoheptadecanoyl-lipoteichoic acid synthesis (n=24), linked, N-acetylglucosamine substituted
   Anteisoheptadecanoyllipoteichoic acid (n=24), linked, unsubstituted + 24 UDP-N-acetyl-alpha-D-glucosamine(2-) <=> Anteisoheptadecanoyllipoteichoic acid (n=24), linked, N-acetyl-D-glucosamine + 24 proton + 24 UDP  (cytosol)
   Genes: 272620.3.peg.4321

16. isotetradecanoyl-lipoteichoic acid synthesis (n=24), linked, N-acetylglucosamine substituted
   Isotetradecanoyllipoteichoic acid (n=24), linked, unsubstituted + 24 UDP-N-acetyl-alpha-D-glucosamine(2-) <=> 24 proton + Isotetradecanoyllipoteichoic acid (n=24), linked, N-acetyl-D-glucosamine + 24 UDP  (cytosol)
   Genes: 272620.3.peg.4321

17. isopentadecanoyl-lipoteichoic acid synthesis (n=24), linked, N-acetylglucosamine substituted
   Isopentadecanoyllipoteichoic acid (n=24), linked, unsubstituted + 24 UDP-N-acetyl-alpha-D-glucosamine(2-) <=> 24 proton + Isopentadecanoyllipoteichoic acid (n=24), linked, N-acetyl-D-glucosamine + 24 UDP  (cytosol)
   Genes: 272620.3.peg.4321

18. isohexadecanoyl-lipoteichoic acid synthesis (n=24), linked, N-acetylglucosamine substituted
   Isohexadecanoyllipoteichoic acid (n=24), linked, unsubstituted + 24 UDP-N-acetyl-alpha-D-glucosamine(2-) <=> 24 proton + Isohexadecanoyllipoteichoic acid (n=24), linked, N-acetyl-D-glucosamine + 24 UDP  (cytosol)
   Genes: 272620.3.peg.4321

19. isoheptadecanoyl-lipoteichoic acid synthesis (n=24), linked, N-acetylglucosamine substituted
   Isoheptadecanoyllipoteichoic acid (n=24), linked, unsubstituted + 24 UDP-N-acetyl-alpha-D-glucosamine(2-) <=> 24 proton + Isoheptadecanoyllipoteichoic acid (n=24), linked, N-acetyl-D-glucosamine + 24 UDP  (cytosol)
   Genes: 272620.3.peg.4321

20. UDP-N-acetylenolpyruvoylglucosamine reductase, EC 1.3.1.98
   proton + Nicotinamide adenine dinucleotide phosphate - reduced + UDP-N-acetyl-3-O-(1-carboxyvinyl)-D-glucosamine => Nicotinamide adenine dinucleotide phosphate + UDP-N-acetylmuramate  (cytosol)
   Genes: 272620.3.peg.4378

21. UDP-N-acetylmuramoyl-L-alanine synthetase, EC 6.3.2.8
   L-alanine + ATP + UDP-N-acetylmuramate => ADP + proton + hydrogenphosphate + UDP-N-acetylmuramoyl-L-alanine  (cytosol)
   Genes: 272620.3.peg.96

22. UDP-N-acetylmuramoyl-L-alanyl-D-glutamate synthetase, EC 6.3.2.9
   ATP + D-Glutamate + UDP-N-acetylmuramoyl-L-alanine => ADP + proton + hydrogenphosphate + UDP-N-acetylmuramoyl-L-alanyl-D-glutamate  (cytosol)
   Genes: 272620.3.peg.93

23. UDP-N-acetylmuramoyl-L-alanyl-D-glutamyl-meso-2,6-diaminopimelate synthetase, EC 6.3.2.13
   meso-2,6-Diaminoheptanedioate + ATP + UDP-N-acetylmuramoyl-L-alanyl-D-glutamate => ADP + proton + hydrogenphosphate + UDP-N-acetylmuramoyl-L-alanyl-D-gamma-glutamyl-meso-2,6-diaminopimelate  (cytosol)
   Genes: 272620.3.peg.90

24. UDP-N-acetylmuramoyl-L-alanyl-D-glutamyl-meso-2,6-diaminopimeloyl-D-alanyl-D-alanine synthetase, EC 6.3.2.10
   D-Alanyl-D-alanine + ATP + UDP-N-acetylmuramoyl-L-alanyl-D-gamma-glutamyl-meso-2,6-diaminopimelate => ADP + proton + hydrogenphosphate + UDP-N-acetylmuramoyl-L-alanyl-D-glutamyl-meso-2,6-diaminopimeloyl-D-alanyl-D-alanine  (cytosol)
   Genes: 272620.3.peg.91

25. phospho-N-acetylmuramoyl-pentapeptide-transferase (meso-2,6-diaminopimelate), EC 2.7.8.13
   Undecaprenyl phosphate + UDP-N-acetylmuramoyl-L-alanyl-D-glutamyl-meso-2,6-diaminopimeloyl-D-alanyl-D-alanine => Undecaprenyl-diphospho-N-acetylmuramoyl-L-alanyl-D-glutamyl-meso-2,6-diaminopimeloyl-D-alanyl-D-alanine + UMP  (cytosol)
   Genes: 272620.3.peg.92

26. UDP-N-acetylglucosamine-N-acetylmuramyl-(pentapeptide)pyrophosphoryl-undecaprenol N-acetylglucosamine transferase, EC 2.4.1.227
   UDP-N-acetyl-alpha-D-glucosamine(2-) + Undecaprenyl-diphospho-N-acetylmuramoyl-L-alanyl-D-glutamyl-meso-2,6-diaminopimeloyl-D-alanyl-D-alanine => proton + Undecaprenyl-diphospho-N-acetylmuramoyl-(N-acetylglucosamine)-L-ala-D-glu-meso-2,6-diaminopimeloyl-D-ala-D-ala + UDP  (cytosol)
   Genes: 272620.3.peg.95

27. glutamine synthetase (uaagmda), EC 6.3.1.2
   ATP + Ammonium + Undecaprenyl-diphospho-N-acetylmuramoyl-(N-acetylglucosamine)-L-ala-D-glu-meso-2,6-diaminopimeloyl-D-ala-D-ala => ADP + proton + hydrogenphosphate + Undecaprenyl-diphospho-N-acetylmuramoyl-(N-acetylglucosamine)-L-alanyl-D-glutaminyl-meso-2,6-diaminopimeloyl-D-alanyl-D-alanine  (cytosol)
   Genes: 272620.3.peg.4217

28. Peptidoglycan subunit synthesis
   Peptidoglycan polymer (n-1 subunits) + proton + Undecaprenyl-diphospho-N-acetylmuramoyl-(N-acetylglucosamine)-L-ala-D-glu-meso-2,6-diaminopimeloyl-D-ala-D-ala => Peptidoglycan polymer (n subunits) + carbon dioxide + Undecaprenyl diphosphate  (cytosol)
   Genes: 272620.3.peg.168 or 272620.3.peg.3809

29. undecaprenyl-diphosphatase
   Water + Undecaprenyl diphosphate => proton + hydrogenphosphate + Undecaprenyl phosphate  (cytosol)
   Genes: 272620.3.peg.3467

30. UDP-N-acetylglucosamine:undecaprenylphosphate N-acetylglucosamine -1-phosphate transferase
   UDP-N-acetyl-alpha-D-glucosamine(2-) + Undecaprenyl phosphate => UMP + Undecaprenyl diphospho N-acetyl-glucosamine  (cytosol)
   Genes: 272620.3.peg.4321

31. phospho-N-acetylmuramoyl-pentapeptide-transferase (gamma-glutamate), EC 2.7.8.13
   UDP-N-acetylmuramoyl-L-alanyl-gamma-D-glutamyl-L-lysyl-D-alanyl-D-alanine + Undecaprenyl phosphate => Undecaprenyl-diphospho-N-acetylmuramoyl-L-alanyl-gamma-D-glutamyl-L-lysyl-D-alanyl-D-alanine + UMP  (cytosol)
   Genes: 272620.3.peg.92

32. UDP-N-acetylglucosamine-N-acetylmuramyl-(pentapeptide)pyrophosphoryl-undecaprenol N-acetylglucosamine transferase, EC 2.4.1.227
   Undecaprenyl-diphospho-N-acetylmuramoyl-L-alanyl-gamma-D-glutamyl-L-lysyl-D-alanyl-D-alanine + UDP-N-acetyl-alpha-D-glucosamine(2-) => proton + Undecaprenyl-diphospho-N-acetylmuramoyl-(N-acetylglucosamine)-L-alanyl-gamma-D-glutamyl-L-lysyl-D-alanyl-D-alanine + UDP  (cytosol)
   Genes: 272620.3.peg.95

33. glutamine synthetase (uaaGgla), EC 6.3.1.2, 6.3.5.-
   ATP + Ammonium + Undecaprenyl-diphospho-N-acetylmuramoyl-(N-acetylglucosamine)-L-alanyl-gamma-D-glutamyl-L-lysyl-D-alanyl-D-alanine => ADP + proton + hydrogenphosphate + Undecaprenyl-diphospho-N-acetylmuramoyl-(N-acetylglucosamine)-L-alanyl-D-isoglutaminyl-L-lysyl-D-alanyl-D-alanine  (cytosol)
   Genes: 272620.3.peg.4217

34. Undecaprenyl diphosphate synthase, EC 2.5.1, 2.5.1.31, 2.5.1.
   Farnesyl diphosphate + 8 Isopentenyl diphosphate => 8 Diphosphate + Undecaprenyl diphosphate  (cytosol)

35. URFGTT, EC 2.1.1.163, 2.1.1.201
   2-Octaprenyl-6-methoxy-1,4-benzoquinone + S-Adenosyl-L-methionine => 2-Octaprenyl-3-methyl-6-methoxy-1,4-benzoquinone + S-Adenosyl-L-homocysteine + proton  (cytosol)
   Genes: 272620.3.peg.4362

Genes: 272620.3.peg.4321, 272620.3.peg.2789, 272620.3.peg.2790, 272620.3.peg.307, 272620.3.peg.308, 272620.9.peg.4203, 272620.3.peg.4217, 272620.3.peg.1105, 272620.3.peg.3469, 272620.3.peg.4447, 272620.3.peg.92, 272620.3.peg.168, 272620.3.peg.3809, 272620.3.peg.3629, 272620.3.peg.4327, 272620.3.peg.4328, 272620.3.peg.2494, 272620.3.peg.2500, 272620.3.peg.90, 272620.3.peg.95, 272620.3.peg.93, 272620.3.peg.96, 272620.3.peg.4378, 272620.3.peg.3467, 272620.3.peg.91, 272620.3.peg.4362

Subsystem: Cell wall biosynthesis